alpha-Linolenic acid metabolism in Campylobacter curvus (strain 525.92)
Subsystem of Path2Models BMID000000141937, a genome-scale metabolic model of Campylobacter curvus (strain 525.92). It holds 2 reactions and 3 genes.
The model assigns no subsystems; reactions are grouped by the KEGG pathway of their KEGG reaction, so a group may be only a fragment of its pathway. Arrows are two-way because the pipeline did not curate directions.

- alpha-linolenate + 1-acylglycerophosphocholine ⇌ a 1,2-diacyl-sn-glycero-3-phosphocholine + H2O in the intracellular. R07859 (EC 3.1.1.4), encoded by CCV52592_0610 or MetaCyc_GJ9P_594_MONOMER or MetaCyc_GJ9P_1870_MONOMER. KEGG R07859.
- 2-acylglycerophosphocholine + alpha-linolenate ⇌ a 1,2-diacyl-sn-glycero-3-phosphocholine + H2O in the intracellular. R07860 (EC 3.1.1.32), encoded by CCV52592_0610. KEGG R07860.

Genes: CCV52592_0610, MetaCyc_GJ9P_594_MONOMER, MetaCyc_GJ9P_1870_MONOMER